One subsystem of 699037.5.PATRIC.KEGGprot.bhi (csbl/cdifficile_diet_interactions), a genome-scale metabolic model of an organism or community that the file does not name: 22 reactions and 15 genes.
The model file names no subsystems; reactions are grouped by the subsystem or pathway that their identifiers have in BiGG, VMH, KEGG or MetaCyc, so a group may be only a fragment of its pathway.
The model names genes by KEGG entries, such as bhy:BHWA1_00910. These are probably homologs, not this organism's own genes.

reaction | equation | compartment | EC | gene rule | PMID
3-Oxo-Dodecanoyl-[Acyl-Carrier Protein] Reductase | D-3-Hydroxydodecanoyl-[acp] + NADP <=> 3-oxododecanoyl-acp + NADPH | cytosol | 1.1.1.100, 2.3.1.85, 2.3.1.86 | bhy:BHWA1_00910 or cdf:CD630_25770 or cdf:CD630_11820 or dwd:DSCW_59070 | -
3-oxo-dodecanoyl-[acyl-carrier protein] synthase | Decanoyl-ACP + Malonyl-acyl-carrierprotein- <=> CO2 + 3-oxododecanoyl-acp + ACP | cytosol | 2.3.1.179, 2.3.1.180, 2.3.1.41 | cdf:CD630_11840 | -
3-oxo-hexanoyl-[acyl-carrier protein] synthase | Butyryl-ACP + Malonyl-acyl-carrierprotein- <=> CO2 + 3-Oxohexanoyl-[acp] + ACP | cytosol | 2.3.1.179, 2.3.1.180, 2.3.1.41 | cdf:CD630_11840 | -
3-Hydroxyhexanoyl-[Acyl-Carrier Protein] Reductase | D-3-Hydroxyhexanoyl-[acp] + NADP <=> 3-Oxohexanoyl-[acp] + NADPH | cytosol | 1.1.1.100, 2.3.1.85, 2.3.1.86 | bhy:BHWA1_00910 or cdf:CD630_25770 or cdf:CD630_11820 or dwd:DSCW_59070 | -
3-oxo-decanoyl-[acyl-carrier protein] synthase | Octanoyl-ACP + Malonyl-acyl-carrierprotein- <=> 3-oxodecanoyl-acp + CO2 + ACP | cytosol | 2.3.1.179, 2.3.1.180, 2.3.1.41 | cdf:CD630_11840 | -
Beta-Ketoacyl-Acp Synthetase | Dodecanoyl-ACP + Malonyl-acyl-carrierprotein- <=> CO2 + 3-oxotetradecanoyl-acp + ACP | cytosol | 2.3.1.179, 2.3.1.180, 2.3.1.41 | cdf:CD630_11840 | -
3-Oxo-Meristoyl-[Acyl-Carrier Protein] Reductase | HMA + NADP <=> 3-oxotetradecanoyl-acp + NADPH | cytosol | 1.1.1.100, 2.3.1.85, 2.3.1.86 | bhy:BHWA1_00910 or cdf:CD630_25770 or cdf:CD630_11820 or dwd:DSCW_59070 | -
3-oxo-octanoyl-[acyl-carrier protein] synthase | Hexanoyl-ACP + H+ + Malonyl-acyl-carrierprotein- <=> 3-oxooctanoyl-acp + CO2 + ACP | cytosol | 2.3.1.179, 2.3.1.180, 2.3.1.41 | cdf:CD630_11840 | -
Acetoacetyl-[Acyl-Carrier Protein] Synthase | Acetyl-ACP + Malonyl-acyl-carrierprotein- <=> Acetoacetyl-ACP + CO2 + ACP | cytosol | 2.3.1.179, 2.3.1.180, 2.3.1.41 | cdf:CD630_11840 | -
3-Oxoacyl-[Acyl-Carrier-Protein] Synthase Homolog | hexadecanoyl-acp + H+ + Malonyl-acyl-carrierprotein- <=> 3-Oxostearoyl-[acp] + CO2 + ACP | cytosol | 2.3.1.-, 2.3.1.179, 2.3.1.41 | cdf:CD630_11840 | -
ACCOACr | H2CO3 + ATP + Acetyl-CoA => Malonyl-CoA + ADP + Phosphate + H+ | cytosol | 6.4.1.2 | cdf:CD630_19390 or cdf:CD630_19360 or cdf:CD630_19380 or cdf:CD630_19370 | -
Acyl-Coenzyme A Ligase | Palmitate + ATP + CoA => Palmitoyl-CoA + PPi + AMP + H+ | cytosol | 6.2.1.3 | ipo:Ilyop_2170 or csr:Cspa_c50310 or cdy:F3K33_18190 or bgm:CAL15_20670 | -
Trans Dodec-2-Enoyl-[Acp] Reductase | NAD + Dodecanoyl-ACP <=> (2E)-Dodecenoyl-[acp] + NADH + 2 H+ | cytosol | 1.3.1.9, 2.3.1.86 | cdf:CD630_11800 | -
Fatty-Acid Synthase | D-3-Hydroxydodecanoyl-[acp] <=> H2O + (2E)-Dodecenoyl-[acp] | cytosol | 2.3.1.85, 2.3.1.86, 4.2.1.58 | cdf:CD630_01280 | -
Trans Oct-2-Enoyl-[Acp] Reductase | NAD + Octanoyl-ACP <=> (2E)-Octenoyl-[acp] + NADH + H+ | cytosol | 1.3.1.9, 2.3.1.86 | cdf:CD630_11800 | -
Fatty-Acid Synthase | (R)-3-Hydroxyoctanoyl-[acyl-carrier protein] <=> H2O + (2E)-Octenoyl-[acp] | cytosol | 2.3.1.85, 2.3.1.86, 4.2.1.58 | cdf:CD630_01280 | -
Trans Hex-2-Enoyl-[Acp]-Reductase | NAD + Hexanoyl-ACP <=> (2E)-Hexenoyl-[acp] + NADH + H+ | cytosol | 1.3.1.9, 2.3.1.86 | cdf:CD630_11800 | -
Fatty-Acid Synthase | D-3-Hydroxyhexanoyl-[acp] <=> H2O + (2E)-Hexenoyl-[acp] | cytosol | 2.3.1.85, 2.3.1.86, 4.2.1.58 | cdf:CD630_01280 | -
Fatty-Acid Synthase | (R)-3-Hydroxydecanoyl-[acyl-carrier protein] <=> (2E)-Decenoyl-[acp] + H2O + H+ | cytosol | 2.3.1.85, 2.3.1.86, 4.2.1.58 | cdf:CD630_01280 | -
Crotonoyl-[Acyl-Carrier-Protein] Hydratase | (R)-3-Hydroxybutanoyl-[acyl-carrier protein] <=> But-2-enoyl-[acyl-carrier protein] + H2O | cytosol | 4.2.1.58 | cdf:CD630_01280 | -
Fatty-Acid Synthase | HMA <=> (2E)-Tetradecenoyl-[acp] + H2O | cytosol | 2.3.1.85, 2.3.1.86, 4.2.1.59 | cdf:CD630_01280 | -
Fatty-Acid Synthase | R-3-hydroxypalmitoyl-acyl-carrierprotein- + 2 H+ <=> (2E)-Hexadecenoyl-[acp] + H2O | cytosol | 2.3.1.85, 2.3.1.86, 4.2.1.61 | cdf:CD630_01280 | -

Subsystem: Fatty acid biosynthesis